Lactobacillus plantarum strain RI-011 (Tjmoutinho/Lactobacillus): Porphyrin and chlorophyll metabolism
Organism: Lactiplantibacillus plantarum
17 reactions and 4 genes.
The model file names no subsystems; reactions are grouped by the subsystem or pathway that their identifiers have in BiGG, VMH, KEGG or MetaCyc, so a group may be only a fragment of its pathway.

1. L-Glutamate:tRNA(Glu) ligase (AMP-forming), EC 6.1.1.17, 6.1.1.24
   ATP + L-Glutamate + tRNA-Glu -> PPi + AMP + H+ + L-Glutamyl-tRNA-Glu  (cytosol)
   Genes: 1590_._360_._peg_._152

2. precorrin-8X methylmutase, EC 5.4.1.2, 5.4.99.60
   2 H+ + Cobalt-precorrin 8 <-> Cobyrinate  (cytosol)
   Genes: 1590_._360_._peg_._30

3. Precorrin 8X 11,12-methylmutase, EC 5.4.1.2, 5.4.99.61
   3 H+ + Precorrin 8 <-> Hydrogenobyrinate  (cytosol)
   Genes: 1590_._360_._peg_._30

4. protoheme ferro-lyase (protoporphyrin-forming), EC 4.99.1.1
   Protoporphyrin + Fe2+ <-> Heme + 2 H+  (cytosol)
   Genes: 1590_._360_._peg_._1407

5. Protoporphyrinogen-IX:oxygen oxidoreductase, EC 1.3.3.4
   6 H2O + 2 Protoporphyrin -> 3 O2 + 2 ProtoporphyrinogenIX  (cytosol)

6. Coproporphyrinogen:oxygen oxidoreductase(decarboxylating), EC 1.3.3.3
   2 H2O + 2 CO2 + ProtoporphyrinogenIX -> O2 + 2 H+ + CoproporphyrinogenIII  (cytosol)

7. Uroporphyrinogen-III carboxy-lyase, EC 4.1.1.37
   4 CO2 + CoproporphyrinogenIII -> 4 H+ + UroporphyrinogenIII  (cytosol)

8. S-Adenosyl-L-methionine:uroporphyrin-III C-methyltransferase, EC 2.1.1.107
   2 S-Adenosyl-L-methionine + UroporphyrinogenIII -> 2 S-Adenosyl-homocysteine + H+ + Precorrin 2  (cytosol)

9. S-Adenosyl-L-methionine:uroporphyrin-III C-methyltransferase, EC 1.3.1.76
   NAD + Precorrin 2 -> NADH + 2 H+ + Sirohydrochlorin  (cytosol)

10. S-Adenosyl-L-methionine:uroporphyrin-III C-methyltransferase, EC 4.99.1.4
   Sirohydrochlorin + Fe2+ -> 2 H+ + Siroheme  (cytosol)

11. Nicotinate-nucleotide:dimethylbenzimidazole phospho-D-ribosyltransferase, EC 2.4.2.21
   Nicotinate ribonucleotide + Dimethylbenzimidazole -> H+ + Niacin + alpha-Ribazole 5'-phosphate  (cytosol)

12. alpha-ribazole 5-phosphate phosphatase, EC 3.1.3.73
   H2O + alpha-Ribazole 5'-phosphate -> Phosphate + alpha-Ribazole  (cytosol)

13. Adenosylcobalamin 5'-phosphate synthase, EC 2.7.8.26
   alpha-Ribazole + Adenosylcobinamide-GDP -> H+ + GMP + Calomide  (cytosol)

14. ATP:cobinamide Cobeta-adenosyltransferase, EC 2.5.1.17
   ATP + H+ + Cobinamide -> Triphosphate + Adenosyl cobinamide  (cytosol)

15. Adenosyl cobinamide kinase, EC 2.7.1.156
   ATP + Adenosyl cobinamide <-> ADP + H+ + Adenosyl cobinamide phosphate  (cytosol)
   Genes: 1590_._360_._peg_._2063

16. rxn04413, EC 2.7.1.156
   GTP + Adenosyl cobinamide <-> GDP + H+ + Adenosyl cobinamide phosphate  (cytosol)
   Genes: 1590_._360_._peg_._2063

17. Adenosyl cobinamide phosphate guanyltransferase, EC 2.7.7.62
   GTP + Adenosyl cobinamide phosphate -> PPi + H+ + Adenosylcobinamide-GDP  (cytosol)